One subsystem of SRR9206212.asm1 (Gibbons-Lab/2021_microbiome_course_data), a genome-scale metabolic model of an organism or community that the file does not name: 14 reactions and 6 genes.
The model file names no subsystems; reactions are grouped by the subsystem or pathway that their identifiers have in BiGG, VMH, KEGG or MetaCyc, so a group may be only a fragment of its pathway.

- 3 AMP + H2O ⇌ Adenosine + Phosphate in the cytosol. 3  nucleotidase  3  AMP (EC 3.1.3.6), encoded by k79_359_27. Rhea 27898, 27899; KEGG R01562; MetaNetX MNXR94935.
- 3 UMP + H2O ⇌ Phosphate + Uridine in the cytosol. 3  nucleotidase  3  UMP (EC 3.1.3.6), encoded by k79_359_27 or k79_400_16. Rhea 27890, 27891; KEGG R01877; MetaNetX MNXR94932.
- 3 CMP + H2O ⇌ Cytidine + Phosphate in the cytosol. 3  nucleotidase  3  cMP (EC 3.1.3.6), encoded by k79_359_27 or k79_400_16. Rhea 27894, 27895; KEGG R02370; MetaNetX MNXR94934.
- Guanosine 3 phosphate + H2O ⇌ Guanosine + Phosphate in the cytosol. 3  nucleotidase  guanosine 3  phosphate (EC 3.1.3.6), encoded by k79_359_27 or k79_400_16. Rhea 27862, 27863; KEGG R02148; MetaNetX MNXR94936.
- ATP + Deoxycytidine → ADP + DCMP + H+ in the cytosol. Deoxycytidine kinase (EC 2.7.1.145, 2.7.1.213, 2.7.1.74), encoded by k79_401_100 or k79_622_8. Rhea 46040, 46041; KEGG R01666; MetaNetX MNXR95433.
- ATP + Deoxyinosine → ADP + DIMP C10H12N4O7P + H+ in the cytosol. Deoxyinosine kinase, encoded by k79_622_9. MetaNetX MNXR97464.
- GTP + Nicotinamide adenine dinucleotide → GDP + H+ + Nicotinamide adenine dinucleotide phosphate in the cytosol. NAD kinase  GTP (EC 2.7.1.23), encoded by k79_260_15. MetaNetX MNXR101883.
- DATP + Nicotinamide adenine dinucleotide → DADP + H+ + Nicotinamide adenine dinucleotide phosphate in the cytosol. NAD kinase  dATP (EC 2.7.1.23), encoded by k79_260_15. MetaNetX MNXR101884.
- DGTP + Nicotinamide adenine dinucleotide → DGDP + H+ + Nicotinamide adenine dinucleotide phosphate in the cytosol. NAD kinase  dGTP (EC 2.7.1.23), encoded by k79_260_15. MetaNetX MNXR101885.
- DCTP + Nicotinamide adenine dinucleotide → DCDP + H+ + Nicotinamide adenine dinucleotide phosphate in the cytosol. NAD kinase  dCTP (EC 2.7.1.23), encoded by k79_260_15. MetaNetX MNXR101886.
- DTTP + Nicotinamide adenine dinucleotide → DTDP + H+ + Nicotinamide adenine dinucleotide phosphate in the cytosol. NAD kinase  dTTP (EC 2.7.1.23), encoded by k79_260_15. MetaNetX MNXR101887.
- 2 H2O + O2 + Urate → Allantoin + CO2 + Hydrogen peroxide in the cytosol. Uricase (EC 1.7.3.3), no gene assigned. Rhea 30651, 30652; MetaNetX MNXR105159.
- ATP + N2-Formyl-N1-(5-phospho-D-ribosyl)glycinamide + L-Glutamine + H2O → ADP + 2-(Formamido)-N1-(5-phospho-D-ribosyl)acetamidine + L-Glutamate + 2 H+ + Phosphate in the cytosol. Phosphoribosylformylglycinamidine synthase (EC 6.3.5.3), no gene assigned. Rhea 17129, 17130; MetaNetX MNXR138721.
- ATP + 2-(Formamido)-N1-(5-phospho-D-ribosyl)acetamidine → ADP + 5-amino-1-(5-phospho-D-ribosyl)imidazole + H+ + Phosphate in the cytosol. Phosphoribosylaminoimidazole synthetase (EC 6.3.3.1), no gene assigned. Rhea 23032, 23033; MetaNetX MNXR138720.

Genes: k79_359_27, k79_400_16, k79_401_100, k79_622_8, k79_622_9, k79_260_15

Subsystem: Nucleotides and nucleic acids